NAD metabolism in Capnocytophaga sp oral taxon 335 str F0486
Subsystem of AGORA2 Capnocytophaga sp oral taxon 335 str F0486, a genome-scale metabolic model of Capnocytophaga sp oral taxon 335 str F0486, version 2.01. It holds 13 reactions and 11 genes.

1. NAD Kinase, EC 2.7.1.23
   ATP + NAD+ => ADP + H+ + NADP+  (cytosol)
   Genes: HMPREF1320_RS00840

2. NAD kinase (dTTP), EC 2.7.1.23
   dTTP + NAD+ => dTDP + H+ + NADP+  (cytosol)
   Genes: HMPREF1320_RS00840

3. NMN phosphatase, EC 3.1.3.2
   ADP + H+ + NMN => ATP + N-Ribosylnicotinamide  (cytosol)
   Genes: HMPREF1320_RS03385

4. Purine-Nucleoside Phosphorylase, EC 2.4.2.-, 2.4.2.1
   phosphate + N-Ribosylnicotinamide <=> H+ + Nicotinamide + alpha-D-Ribose 1-phosphate  (cytosol)
   Genes: HMPREF1320_RS05280 or HMPREF1320_RS09225

5. nicotinamidase, EC 3.5.1.19
   H2O + Nicotinamide => Nicotinate + Ammonium  (cytosol)
   Genes: HMPREF1320_RS01580

6. NAPRTase, EC 2.4.2.11
   H+ + Nicotinate + 5-Phospho-alpha-D-ribose 1-diphosphate => Nicotinate D-ribonucleotide + Diphosphate  (cytosol)
   Genes: HMPREF1320_RS04480

7. Nicotinate-Nucleotide Adenylyltransferase, EC 2.7.7.1, 2.7.7.18
   ATP + H+ + Nicotinate D-ribonucleotide => Deamino-NAD+ + Diphosphate  (cytosol)
   Genes: HMPREF1320_RS05875

8. NAD synthase (nh3), EC 6.3.1.5, 6.3.5.1
   ATP + Deamino-NAD+ + Ammonium => AMP + H+ + NAD+ + Diphosphate  (cytosol)
   Genes: HMPREF1320_RS07780 or HMPREF1320_RS09620

9. NAD Synthase (Glutamine-Hydrolysing), EC 6.3.5.1
   ATP + Deamino-NAD+ + L-glutamine + H2O => AMP + L-glutamate + H+ + NAD+ + Diphosphate  (cytosol)
   Genes: HMPREF1320_RS09620

10. Nicotinate-nucleotide dimethylbenzimidazole phosphoribosyltransferase, EC 2.4.2.21
   5,6-Dimethylbenzimidazole + Nicotinate D-ribonucleotide => N1-(5-Phospho-alpha-D-ribosyl)-5,6-dimethylbenzimidazole + H+ + Nicotinate  (cytosol)

11. nucleotide phosphatase, EC 2.4.2.1
   H+ + Nicotinate + alpha-D-Ribose 1-phosphate <=> Nicotinate D-ribonucleoside + phosphate  (cytosol)
   Genes: HMPREF1320_RS09225 or HMPREF1320_RS05280

12. Nicotinate D-Ribonucleoside Kinase, EC 2.7.1.173
   ATP + Nicotinate D-ribonucleoside => ADP + H+ + Nicotinate D-ribonucleotide  (cytosol)

13. Nicotinate D-Ribonucleotide Phosphohydrolase, EC 3.1.3.-, 3.1.3.5
   H2O + Nicotinate D-ribonucleotide => Nicotinate D-ribonucleoside + phosphate  (cytosol)
   Genes: HMPREF1320_RS09040 or HMPREF1320_RS09045

Genes: HMPREF1320_RS00840, HMPREF1320_RS07780, HMPREF1320_RS09620, HMPREF1320_RS04480, HMPREF1320_RS03385, HMPREF1320_RS01580, HMPREF1320_RS05875, HMPREF1320_RS09225, HMPREF1320_RS05280, HMPREF1320_RS09040, HMPREF1320_RS09045